filtered-Reactions.tbl (DriesClose/Validation-PaRMMoSaHN): L-lysine biosynthesis I
Organism: an organism or community that the file does not name
7 reactions and 8 genes.

1. ATP:L-aspartate 4-phosphotransferase (rxn00337_c0), EC 2.7.2.4
   ATP + L-Aspartate <=> ADP + 4-Phospho-L-aspartate  (cytosol)
   Genes: BPNJPA_10380

2. L-Aspartate-4-semialdehyde:NADP+ oxidoreductase (phosphorylating) (rxn01643_c0), EC 1.2.1.11
   Phosphate + NADP + L-Aspartate4-semialdehyde <=> H+ + NADPH + 4-Phospho-L-aspartate  (cytosol)
   Genes: BPNJPA_05035

3. L-Aspartate-4-semialdehyde hydro-lyase (adding pyruvate and cyclizing) (rxn01644_c0), EC 4.3.3.7, 4.2.1.52
   Pyruvate + L-Aspartate4-semialdehyde => H+ + H2O + (2S,4S)-4-Hydroxy-2,3,4,5-tetrahydrodipicolinate  (cytosol)
   Genes: BPNJPA_10430

4. 2,3,4,5-Tetrahydrodipicolinate:NAD+ oxidoreductase (rxn02928_c0), EC 1.17.1.8, 1.3.1.26
   H+ + NADH + (2S,4S)-4-Hydroxy-2,3,4,5-tetrahydrodipicolinate => H2O + NAD + tetrahydrodipicolinate  (cytosol)
   Genes: BPNJPA_10425

5. 2,3,4,5-Tetrahydrodipicolinate:NADP+ oxidoreductase (rxn02929_c0), EC 1.17.1.8, 1.3.1.26
   H+ + NADPH + (2S,4S)-4-Hydroxy-2,3,4,5-tetrahydrodipicolinate => H2O + NADP + tetrahydrodipicolinate  (cytosol)
   Genes: BPNJPA_10425

6. LL-2,6-Diaminoheptanedioate 2-epimerase (rxn01974_c0), EC 5.1.1.7
   LL-2,6-Diaminopimelate <=> meso-2,6-Diaminopimelate  (cytosol)
   Genes: BPNJPA_10590 or BPNJPA_12085 or BPNJPA_13435

7. N-Succinyl-L-2,6-diaminoheptanedioate:2-oxoglutarate amino-transferase (rxn03087_c0), EC 2.6.1.17
   2-Oxoglutarate + N-Succinyl-L-2,6-diaminopimelate <=> L-Glutamate + N-Succinyl-L-2-amino-6-oxopimelate  (cytosol)
   Genes: BPNJPA_09905

Genes: BPNJPA_10380, BPNJPA_05035, BPNJPA_10430, BPNJPA_10590, BPNJPA_12085, BPNJPA_13435, BPNJPA_10425, BPNJPA_09905